A KEGG organism pathway
Organism: Rubrivivax gelatinosus (Prokaryotes > Bacteria > Betaproteobacteria > Rubrivivax) (part 7 of 9)
Projected from a reference pathway through KEGG orthologs, so not all of it need apply to this organism.

Further reactions
* L-Glutamate <=> (S)-1-Pyrroline-5-carboxylate. (S)-1-Pyrroline-5-carboxylate + NAD+ + 2 H2O <=> L-Glutamate + NADH + H+ (R00707, EC 1.2.1.88). Catalysed by RHH-type transcriptional regulator, proline utilization regulon repressor / proline dehydrogenase / delta 1-pyrroline-5-carboxylate dehydrogenase: putA.
* 2-Oxoglutarate <=> L-Glutamate. L-Glutamate + NAD+ + H2O <=> 2-Oxoglutarate + Ammonia + NADH + H+ (R00243, EC 1.4.1.3). Catalysed by glutamate dehydrogenase (NAD(P)+): gdhA.
* Glyoxylate <=> Glycolate. Glycolate + NADP+ <=> Glyoxylate + NADPH + H+ (R00465, EC 1.1.1.79). Catalysed by glyoxylate/hydroxypyruvate/2-ketogluconate reductase: RGE_23550; glyoxylate/hydroxypyruvate reductase: RGE_45190.
* (4R)-4-Hydroxy-2-oxoglutarate <=> L-erythro-4-Hydroxyglutamate. L-erythro-4-Hydroxyglutamate + 2-Oxoglutarate <=> (4R)-4-Hydroxy-2-oxoglutarate + L-Glutamate (R05052, EC 2.6.1.1). Catalysed by aspartate aminotransferase: RGE_30830.
* L-erythro-4-Hydroxyglutamate <=> L-1-Pyrroline-3-hydroxy-5-carboxylate. L-1-Pyrroline-3-hydroxy-5-carboxylate + NAD+ + 2 H2O <=> L-erythro-4-Hydroxyglutamate + NADH + H+ (R04444, EC 1.2.1.88). Catalysed by RHH-type transcriptional regulator, proline utilization regulon repressor / proline dehydrogenase / delta 1-pyrroline-5-carboxylate dehydrogenase: putA.
* L-erythro-4-Hydroxyglutamate <=> L-1-Pyrroline-3-hydroxy-5-carboxylate. L-1-Pyrroline-3-hydroxy-5-carboxylate + NADP+ + 2 H2O <=> L-erythro-4-Hydroxyglutamate + NADPH + H+ (R04445, EC 1.2.1.88). Catalysed by RHH-type transcriptional regulator, proline utilization regulon repressor / proline dehydrogenase / delta 1-pyrroline-5-carboxylate dehydrogenase: putA.
* L-erythro-4-Hydroxyglutamate <=> L-4-Hydroxyglutamate semialdehyde. L-erythro-4-Hydroxyglutamate + NADH + H+ <=> L-4-Hydroxyglutamate semialdehyde + NAD+ + H2O (R05051, EC 1.2.1.88). Catalysed by RHH-type transcriptional regulator, proline utilization regulon repressor / proline dehydrogenase / delta 1-pyrroline-5-carboxylate dehydrogenase: putA.
* (4R)-4-Hydroxy-2-oxoglutarate <=> L-erythro-4-Hydroxyglutamate. D-Aspartate + (4R)-4-Hydroxy-2-oxoglutarate <=> Oxaloacetate + L-erythro-4-Hydroxyglutamate (R05053, EC 2.6.1.21). Catalysed by D-alanine transaminase: RGE_44090.
* Glyoxylate <=> Glycolate. Glycolate + Acceptor <=> Glyoxylate + Reduced acceptor (R00476, EC 1.1.99.14). Catalysed by glycolate dehydrogenase FAD-linked subunit: glcD; glycolate dehydrogenase FAD-binding subunit: glcE; glycolate dehydrogenase iron-sulfur subunit: glcF.
* Glycine <=> L-Threonine. L-Threonine <=> Glycine + Acetaldehyde (R00751, EC 4.1.2.48). Catalysed by threonine aldolase: RGE_36580.
* Ammonia <=> Hydroxylamine. Ammonia + NAD+ + H2O <=> Hydroxylamine + NADH + H+ (R00143, EC 1.7.99.1). Catalysed by nitrite reductase (NO-forming) / hydroxylamine reductase: nirS.
* Ammonia <=> Carbamoyl phosphate. ATP + Ammonia + HCO3- <=> ADP + Carbamoyl phosphate + H2O (R00150, EC 2.7.2.2). Catalysed by carbamate kinase: arcC (RGE_08870).
* Carbamoyl phosphate + Oxamate <=> Oxalureate. Carbamoyl phosphate + Oxamate <=> Orthophosphate + Oxalureate (R02937, EC 2.1.3.5). Catalysed by oxamate carbamoyltransferase subunit AllF: fdrA (RGE_08900); oxamate carbamoyltransferase subunit AllG: RGE_08910.
* Pyruvate <=> (S)-Lactate. (S)-Lactate + 2 Ferricytochrome c <=> Pyruvate + 2 Ferrocytochrome c + 2 H+ (R00196, EC 1.1.2.3). Catalysed by L-lactate dehydrogenase (cytochrome): lldD (RGE_35540), lldA (RGE_36540).
* Acetate <=> Acetyl adenylate. ATP + Acetate <=> Diphosphate + Acetyl adenylate (R00316, EC 6.2.1.1). Catalysed by acetyl-CoA synthetase: acsA.
* Acetyl adenylate <=> Acetyl-CoA. Acetyl adenylate + CoA <=> AMP + Acetyl-CoA (R00236, EC 6.2.1.1). Catalysed by acetyl-CoA synthetase: acsA.
* Acetaldehyde <=> Acetate. Acetaldehyde + NAD+ + H2O <=> Acetate + NADH + H+ (R00710, EC 1.2.1.3). Catalysed by alcohol / (R,R)-butanediol / aldehyde dehydrogenase: adh (RGE_39610).
* Acetaldehyde <=> Acetate. Acetaldehyde + NADP+ + H2O <=> Acetate + NADPH + H+ (R00711, EC 1.2.1.-). Catalysed by aldehyde dehydrogenase: RGE_35630.
* Acetaldehyde <=> Phosphonoacetaldehyde. Phosphonoacetaldehyde + H2O <=> Acetaldehyde + Orthophosphate (R00747, EC 3.11.1.1). Catalysed by phosphonoacetaldehyde hydrolase: phnX (RGE_31440).
* Pyruvate <=> (R)-Lactate. (R)-Lactate + 2 Ferricytochrome c <=> Pyruvate + 2 Ferrocytochrome c + 2 H+ (R00197, EC 1.1.2.4). Catalysed by D-lactate dehydrogenase (cytochrome): RGE_00660.
* Pyruvate <=> Acetyl-CoA. Acetyl-CoA + Formate <=> CoA + Pyruvate (R00212, EC 2.3.1.54). Catalysed by formate C-acetyltransferase: pflB (RGE_05280), pflB (RGE_17490).
* Pyruvate <=> (S)-Lactate. (S)-Lactate + NAD+ <=> Pyruvate + NADH + H+ (R00703, EC 1.1.1.27). Catalysed by L-lactate dehydrogenase: ldh (RGE_11300), ldh (RGE_26160).
* Pyruvate <=> (R)-Lactate. (R)-Lactate + NAD+ <=> Pyruvate + NADH + H+ (R00704, EC 1.1.1.28). Catalysed by D-lactate dehydrogenase (quinone): dld (RGE_35530).
* Pyruvate <=> L-Cysteine. L-Cysteine + H2O <=> Hydrogen sulfide + Pyruvate + Ammonia (R00782, EC 4.4.1.1, 4.4.1.13). Catalysed by cystathionine gamma-lyase: metB; cysteine-S-conjugate beta-lyase: metC.
* L-Cystine <=> Thiocysteine. L-Cystine + H2O <=> Pyruvate + Ammonia + Thiocysteine (R02408, EC 4.4.1.1, 4.4.1.13). Catalysed by cystathionine gamma-lyase: metB; cysteine-S-conjugate beta-lyase: metC.
* L-Cysteate <=> 3-Sulfopyruvate. L-Cysteate + 2-Oxoglutarate <=> 3-Sulfopyruvate + L-Glutamate (R02433, EC 2.6.1.1). Catalysed by aspartate aminotransferase: RGE_30830.
* Pyruvate <=> D-Alanine. D-Alanine + 2-Oxoglutarate <=> Pyruvate + D-Glutamate (R01148, EC 2.6.1.21). Catalysed by D-alanine transaminase: RGE_44090.
* D-Alanine <=> D-Alanyl-D-alanine. ATP + 2 D-Alanine <=> ADP + Orthophosphate + D-Alanyl-D-alanine (R01150, EC 6.3.2.4). Catalysed by D-alanine-D-alanine ligase: ddl (RGE_09560).
* Pyruvate <=> D-Alanine. D-Amino acid + Pyruvate <=> 2-Oxo acid + D-Alanine (R01344, EC 2.6.1.21). Catalysed by D-alanine transaminase: RGE_44090.
* Pyruvate <=> Mercaptopyruvate. Mercaptopyruvate + Thioredoxin <=> Hydrogen sulfide + Pyruvate + Thioredoxin disulfide (R03105, EC 2.8.1.2). Catalysed by thiosulfate/3-mercaptopyruvate sulfurtransferase: RGE_16640.
* L-Cysteine <=> D-Cysteine (R00903, EC 5.1.1.10). Catalysed by amino-acid racemase: RGE_30070.
* 3-Sulfinylpyruvate <=> 3-Sulfino-L-alanine. 3-Sulfino-L-alanine + 2-Oxoglutarate <=> 3-Sulfinylpyruvate + L-Glutamate (R02619, EC 2.6.1.1). Catalysed by aspartate aminotransferase: RGE_30830.
* L-Cysteine + [Enzyme]-cysteine <=> [Enzyme]-S-sulfanylcysteine. [Enzyme]-cysteine + L-Cysteine <=> [Enzyme]-S-sulfanylcysteine + L-Alanine (R07460, EC 2.8.1.7). Catalysed by cysteine desulfurase: iscS (RGE_15420), nifS (RGE_42750), iscS (RGE_43040).
* Sulfoacetaldehyde <=> Acetyl phosphate. Sulfoacetaldehyde + Orthophosphate <=> Acetyl phosphate + Sulfite (R05651, EC 2.3.3.15). Catalysed by sulfoacetaldehyde acetyltransferase: xsc (RGE_25300).
* Pyruvate <=> (R)-Lactate. (R)-Lactate + Quinone <=> Pyruvate + Hydroquinone (R11591, EC 1.1.5.12). Catalysed by D-lactate dehydrogenase (quinone): dld.
* Mercaptopyruvate <=> L-Cysteine. L-Cysteine + 2-Oxoglutarate <=> Mercaptopyruvate + Glutamate (R00896, EC 2.6.1.1). Catalysed by aspartate aminotransferase: RGE_30830.
* Phosphoenolpyruvate <=> Pyruvate. Nucleoside triphosphate + Pyruvate <=> NDP + Phosphoenolpyruvate (R02320, EC 2.7.1.40). Catalysed by pyruvate kinase: pyk, RGE_22610.
* Oxaloacetate <=> L-Aspartate. L-Aspartate + H2O + Oxygen <=> Oxaloacetate + Ammonia + Hydrogen peroxide (R00357, EC 1.4.3.16). Catalysed by L-aspartate oxidase: nadB.
* Oxaloacetate <=> Pyruvate. Oxaloacetate + 2 Sodium cation <=> Pyruvate + CO2 + 2 Sodium cation (R12212, EC 7.2.4.2). Catalysed by carboxybiotin decarboxylase: RGE_11560.
* 2-Oxoglutarate <=> Succinyl-CoA. 2-Oxoglutarate + CoA + NAD+ <=> Succinyl-CoA + CO2 + NADH + H+ (R08549, EC 1.2.1.105). Catalysed by 2-oxoglutarate dehydrogenase E1 component: odhA; dihydrolipoyl dehydrogenase: lpdA, odhL; 2-oxoglutarate dehydrogenase E2 component (dihydrolipoamide succinyltransferase): odhB.
* L-Glutamine <=> D-Glutamine (R00579, EC 5.1.1.10). Catalysed by amino-acid racemase: RGE_30070.
* 4-Hydroxybutanoic acid <=> Succinate semialdehyde. 4-Hydroxybutanoic acid + NAD+ <=> Succinate semialdehyde + NADH + H+ (R01644, EC 1.1.1.61). Catalysed by 4-hydroxybutyrate dehydrogenase: RGE_26150.
* 2-Methylpropanoyl-CoA <=> 2-Methylprop-2-enoyl-CoA. 2-Methylpropanoyl-CoA + Acceptor <=> 2-Methylprop-2-enoyl-CoA + Reduced acceptor (R02661, EC 1.3.8.1, 1.3.8.7). Catalysed by butyryl-CoA dehydrogenase: RGE_21120; acyl-CoA dehydrogenase: RGE_21100, RGE_29230.
* 2-Methylprop-2-enoyl-CoA <=> (S)-3-Hydroxyisobutyryl-CoA. 2-Methylprop-2-enoyl-CoA + H2O <=> (S)-3-Hydroxyisobutyryl-CoA (R04224, EC 4.2.1.17). Catalysed by enoyl-CoA hydratase: paaG.
* (S)-Methylmalonate semialdehyde <=> Propanoyl-CoA. (S)-Methylmalonate semialdehyde + CoA + NAD+ <=> Propanoyl-CoA + CO2 + NADH + H+ (R00935, EC 1.2.1.27). Catalysed by malonate-semialdehyde dehydrogenase (acetylating) / methylmalonate-semialdehyde dehydrogenase: mmsA.
* (S)-Methylmalonate semialdehyde <=> L-3-Aminoisobutanoate. L-Alanine + (S)-Methylmalonate semialdehyde <=> Pyruvate + L-3-Aminoisobutanoate (R04187, EC 2.6.1.18). Catalysed by beta-alanine--pyruvate transaminase: RGE_25310, RGE_26220.
* (9Z,12Z,15Z)-Octadecatrienoic acid <=> Phosphatidylcholine. Phosphatidylcholine + H2O <=> 1-Acyl-sn-glycero-3-phosphocholine + (9Z,12Z,15Z)-Octadecatrienoic acid (R07859, EC 3.1.1.4). Catalysed by phospholipase A1/A2: pldA (RGE_10060).
* (9Z,12Z,15Z)-Octadecatrienoic acid <=> Phosphatidylcholine. Phosphatidylcholine + H2O <=> 2-Acyl-sn-glycero-3-phosphocholine + (9Z,12Z,15Z)-Octadecatrienoic acid (R07860, EC 3.1.1.32). Catalysed by phospholipase A1/A2: pldA.
* D-Phenylalanine <=> Phenylpyruvate. D-Phenylalanine + H2O + Quinone <=> Phenylpyruvate + Ammonia + Hydroquinone (R01374, EC 1.4.5.1). Catalysed by D-amino-acid dehydrogenase: dadA (RGE_27410), dadA (RGE_34770).
* Phenylpyruvate <=> 2-Hydroxyphenylacetate. Phenylpyruvate + Oxygen <=> 2-Hydroxyphenylacetate + CO2 (R01372, EC 1.13.11.27). Catalysed by 4-hydroxyphenylpyruvate dioxygenase: hpd.
* D-Phenylalanine <=> Phenylpyruvate. D-Phenylalanine + 2-Oxoglutarate <=> Phenylpyruvate + D-Glutamate (R01582, EC 2.6.1.21). Catalysed by D-alanine transaminase: RGE_44090.
* 2-Phenylacetamide <=> Phenylacetic acid. 2-Phenylacetamide + H2O <=> Phenylacetic acid + Ammonia (R02540, EC 3.5.1.4). Catalysed by amidase: RGE_07010, RGE_46080.
* 3-Fumarylpyruvate <=> Fumarate + Pyruvate. 3-Fumarylpyruvate + H2O <=> Fumarate + Pyruvate (R01085, EC 3.7.1.20). Catalysed by fumarylpyruvate hydrolase: RGE_23710.
* L-Phenylalanine <=> N-Acetyl-L-phenylalanine. Acetyl-CoA + L-Phenylalanine <=> CoA + N-Acetyl-L-phenylalanine (R00693, EC 2.3.1.53). Catalysed by L-phenylalanine/L-methionine N-acetyltransferase: RGE_34900.
* L-Phenylalanine <=> 2-Phenylacetamide. L-Phenylalanine + Oxygen <=> 2-Phenylacetamide + CO2 (R00698, EC 1.11.1.21). Catalysed by catalase-peroxidase: katG (RGE_35290).
* L-Phenylalanine <=> L-Tyrosine. Tetrahydrobiopterin + L-Phenylalanine + Oxygen <=> Dihydrobiopterin + L-Tyrosine + H2O (R01795, EC 1.14.16.1). Catalysed by phenylalanine-4-hydroxylase: phhA (RGE_43970).
* (S)-4-Hydroxymandelate <=> 4-Hydroxyphenylglyoxylate. (S)-4-Hydroxymandelate + Oxygen <=> 4-Hydroxyphenylglyoxylate + Hydrogen peroxide (R06633, EC 1.1.3.46). Catalysed by 4-hydroxymandelate oxidase: RGE_43910.
* 4-Coumaryl alcohol <=> p-Hydroxyphenyl lignin (R04007, EC 1.11.1.21). Catalysed by catalase-peroxidase: katG.
* Coniferyl alcohol <=> Guaiacyl lignin (R02596, EC 1.11.1.21). Catalysed by catalase-peroxidase: katG.
* Sinapyl alcohol <=> Syringyl lignin (R03919, EC 1.11.1.21). Catalysed by catalase-peroxidase: katG.
* Itaconate <=> Itaconyl-CoA. ATP + Itaconate + CoA <=> ADP + Orthophosphate + Itaconyl-CoA (R02404, EC 6.2.1.5). Catalysed by succinyl-CoA synthetase alpha subunit: sucD; succinyl-CoA synthetase beta subunit: sucC.
* D-Fructose 6-phosphate <=> D-Fructose 1,6-bisphosphate. Diphosphate + D-Fructose 6-phosphate <=> Orthophosphate + D-Fructose 1,6-bisphosphate (R00764, EC 2.7.1.90). Catalysed by ATP-dependent phosphofructokinase / diphosphate-dependent phosphofructokinase: RGE_07440, pfkA.
* GTP <=> Guanosine 3'-diphosphate 5'-triphosphate. ATP + GTP <=> AMP + Guanosine 3'-diphosphate 5'-triphosphate (R00429, EC 2.7.6.5). Catalysed by GTP pyrophosphokinase: relA (RGE_26840); GTP diphosphokinase / guanosine-3',5'-bis(diphosphate) 3'-diphosphatase: spoT (RGE_35700).
* Guanosine 3'-diphosphate 5'-triphosphate <=> Guanosine 3',5'-bis(diphosphate). Guanosine 3'-diphosphate 5'-triphosphate + H2O <=> Guanosine 3',5'-bis(diphosphate) + Orthophosphate (R03409, EC 3.6.1.11, 3.6.1.40). Catalysed by exopolyphosphatase / guanosine-5'-triphosphate,3'-diphosphate pyrophosphatase: ppx (RGE_33830).
* Guanosine 3',5'-bis(diphosphate) <=> GDP. Guanosine 3',5'-bis(diphosphate) + H2O <=> GDP + Diphosphate (R00336, EC 3.1.7.2). Catalysed by GTP diphosphokinase / guanosine-3',5'-bis(diphosphate) 3'-diphosphatase: spoT.
* GDP <=> GTP. GTP + Pyruvate <=> GDP + Phosphoenolpyruvate (R00430, EC 2.7.1.40). Catalysed by pyruvate kinase: pyk, RGE_22610.
* GTP <=> 3',5'-Cyclic GMP. GTP <=> 3',5'-Cyclic GMP + Diphosphate (R00434, EC 4.6.1.1). Catalysed by adenylate cyclase: RGE_27070.
* Xanthosine 5'-phosphate <=> Xanthosine. Xanthosine 5'-phosphate + H2O <=> Xanthosine + Orthophosphate (R02719, EC 3.1.3.5). Catalysed by 5'-nucleotidase: RGE_07790, RGE_45750; 5'/3'-nucleotidase: surE; 5'-nucleotidase / UDP-sugar diphosphatase: RGE_05350.
* Xanthosine <=> Xanthine. Xanthosine + Orthophosphate <=> Xanthine + alpha-D-Ribose 1-phosphate (R02297, EC 2.4.2.1). Catalysed by purine-nucleoside phosphorylase: punA.
* dGTP <=> dGMP. dGTP + H2O <=> dGMP + Diphosphate (R01855, EC 3.6.1.-). Catalysed by XTP/dITP diphosphohydrolase: RGE_35470.
* dGTP <=> Deoxyguanosine. dGTP + H2O <=> Deoxyguanosine + Triphosphate (R01856, EC 3.1.5.1). Catalysed by dGTPase: dgt (RGE_08260).
* Deoxyguanosine <=> dGMP. dGMP + H2O <=> Deoxyguanosine + Orthophosphate (R01968, EC 3.1.3.5, 3.1.3.89). Catalysed by 5'-nucleotidase: RGE_07790, RGE_45750; 5'/3'-nucleotidase: surE; 5'-nucleotidase: RGE_20350; 5'-nucleotidase / UDP-sugar diphosphatase: RGE_05350.
* Deoxyguanosine <=> Guanine. Deoxyguanosine + Orthophosphate <=> Guanine + 2-Deoxy-D-ribose 1-phosphate (R01969, EC 2.4.2.1). Catalysed by purine-nucleoside phosphorylase: punA.
* GTP <=> dGTP. GTP + Formate <=> dGTP + CO2 + H2O (R11633, EC 1.1.98.6). Catalysed by ribonucleoside-triphosphate reductase (formate): nrdD (RGE_03830).
* Dihydrofolate <=> Folate. Dihydrofolate + NAD+ <=> Folate + NADH + H+ (R02235, EC 1.5.1.3). Catalysed by dihydrofolate reductase: folA.
* Folate <=> Tetrahydrofolate. Tetrahydrofolate + 2 NAD+ <=> Folate + 2 NADH + 2 H+ (R00937, EC 1.5.1.3). Catalysed by dihydrofolate reductase: folA.
* Tetrahydrofolate <=> 10-Formyltetrahydrofolate. 10-Formyltetrahydrofolate + H2O <=> Formate + Tetrahydrofolate (R00944, EC 3.5.1.10). Catalysed by formyltetrahydrofolate deformylase: purU (RGE_01580).
* Folinic acid <=> 5,10-Methenyltetrahydrofolate. ATP + Folinic acid + H+ <=> ADP + Orthophosphate + 5,10-Methenyltetrahydrofolate (R02301, EC 6.3.3.2). Catalysed by 5-formyltetrahydrofolate cyclo-ligase: ygfA (RGE_04950).
* Tetrahydrofolate <=> 10-Formyltetrahydrofolate. L-Methionyl-tRNA + 10-Formyltetrahydrofolate <=> Tetrahydrofolate + N-Formylmethionyl-tRNA (R03940, EC 2.1.2.9). Catalysed by methionyl-tRNA formyltransferase: fmt (RGE_04570).
* Tetrahydrofolate <=> 5,10-Methenyltetrahydrofolate. 5'-Phosphoribosylglycinamide + 5,10-Methenyltetrahydrofolate + H2O <=> 5'-Phosphoribosyl-N-formylglycinamide + Tetrahydrofolate (R04326, EC 2.1.2.2). Catalysed by phosphoribosylglycinamide formyltransferase 1: purN.
* Folate <=> Tetrahydrofolate. Tetrahydrofolate + 2 NADP+ <=> Folate + 2 NADPH + 2 H+ (R00940, EC 1.5.1.3). Catalysed by dihydrofolate reductase: folA.
* Dihydrofolate <=> Folate. Dihydrofolate + NADP+ <=> Folate + NADPH + H+ (R02236, EC 1.5.1.3). Catalysed by dihydrofolate reductase: folA.
* L-Methionine <=> Methanethiol. O-Acetyl-L-homoserine + Methanethiol <=> L-Methionine + Acetate (R00651, EC 2.5.1.49). Catalysed by O-acetylhomoserine (thiol)-lyase: RGE_15820, RGE_19910.
* Thiosulfate <=> Sulfite. Thiosulfate + Cyanide ion <=> Sulfite + Thiocyanate (R01931, EC 2.8.1.1). Catalysed by thiosulfate/3-mercaptopyruvate sulfurtransferase: RGE_16640.
* P1,P4-Bis(5'-adenosyl)tetraphosphate <=> ADP. P1,P4-Bis(5'-adenosyl)tetraphosphate + H2O <=> 2 ADP (R00125, EC 3.6.1.41). Catalysed by bis(5'-nucleosyl)-tetraphosphatase (symmetrical): apaH (RGE_18220).
* AMP <=> Adenine. AMP + H2O <=> Adenine + D-Ribose 5-phosphate (R00182, EC 3.2.2.4). Catalysed by AMP nucleosidase: amn (RGE_43800).
* AMP <=> Adenosine. ATP + Adenosine <=> ADP + AMP (R00185, EC 2.7.1.20). Catalysed by adenosine kinase: RGE_42290.
* Adenosine <=> Adenine. Adenosine + Orthophosphate <=> Adenine + alpha-D-Ribose 1-phosphate (R01561, EC 2.4.2.1). Catalysed by purine-nucleoside phosphorylase: punA; purine-nucleoside/S-methyl-5'-thioadenosine phosphorylase / adenosine deaminase: RGE_23730.
* AMP <=> Adenine. AMP + Diphosphate <=> Adenine + 5-Phospho-alpha-D-ribose 1-diphosphate (R00190, EC 2.4.2.7). Catalysed by adenine phosphoribosyltransferase: apt (RGE_47000).
* ATP <=> 3',5'-Cyclic AMP. ATP <=> 3',5'-Cyclic AMP + Diphosphate (R00089, EC 4.6.1.1). Catalysed by adenylate cyclase: RGE_27070.
* dATP <=> dADP. dATP + Pyruvate <=> dADP + Phosphoenolpyruvate (R01138, EC 2.7.1.40). Catalysed by pyruvate kinase: pyk, RGE_22610.
* dADP <=> dAMP. ATP + dAMP <=> ADP + dADP (R01547, EC 2.7.4.3). Catalysed by adenylate kinase: adk.
* dAMP <=> Deoxyadenosine. dAMP + H2O <=> Deoxyadenosine + Orthophosphate (R02088, EC 3.1.3.5, 3.1.3.89). Catalysed by 5'-nucleotidase: RGE_07790, RGE_45750; 5'/3'-nucleotidase: surE; 5'-nucleotidase: RGE_20350; 5'-nucleotidase / UDP-sugar diphosphatase: RGE_05350.
* Deoxyadenosine <=> Deoxyinosine. Deoxyadenosine + H2O <=> Deoxyinosine + Ammonia (R02556, EC 3.5.4.4). Catalysed by adenosine deaminase: add.
* Deoxyadenosine <=> Adenine. Deoxyadenosine + Orthophosphate <=> Adenine + 2-Deoxy-D-ribose 1-phosphate (R02557, EC 2.4.2.1). Catalysed by purine-nucleoside phosphorylase: punA.
* ATP <=> dATP. ATP + Formate <=> dATP + CO2 + H2O (R11634, EC 1.1.98.6). Catalysed by ribonucleoside-triphosphate reductase (formate): nrdD.
* Methanesulfonic acid <=> Sulfite. Methanesulfonic acid + Reduced FMN + Oxygen <=> FMN + Sulfite + H2O + Formaldehyde (R10206, EC 1.14.14.34, 1.14.14.5). Catalysed by alkanesulfonate monooxygenase: ssuD (RGE_25400).
* Dimethyl sulfide <=> Dimethyl sulfoxide. Dimethyl sulfide + Menaquinone + H2O <=> Dimethyl sulfoxide + Menaquinol (R09501, EC 1.8.5.3). Catalysed by anaerobic dimethyl sulfoxide reductase subunit A: dmsA (RGE_20320); anaerobic dimethyl sulfoxide reductase subunit B: dmsB (RGE_20310); anaerobic dimethyl sulfoxide reductase subunit C: dmsC (RGE_20300).
* Cob(I)yrinate a,c diamide <=> Adenosyl cobyrinate a,c diamide. Cob(I)yrinate a,c diamide + ATP <=> Adenosyl cobyrinate a,c diamide + Triphosphate (R05220, EC 2.5.1.17). Catalysed by cob(I)alamin adenosyltransferase: cobO.
* Phytyl diphosphate <=> Geranylgeranyl diphosphate. Geranylgeranyl diphosphate + 3 H+ + 3 NADPH <=> Phytyl diphosphate + 3 NADP+ (R02063, EC 1.3.1.83). Catalysed by geranylgeranyl diphosphate/geranylgeranyl-bacteriochlorophyllide a reductase: bchP (RGE_33390).
* 1-(5'-Phosphoribosyl)-5-amino-4-imidazolecarboxamide <=> 5-Amino-4-imidazolecarboxyamide. 1-(5'-Phosphoribosyl)-5-amino-4-imidazolecarboxamide + Diphosphate <=> 5-Amino-4-imidazolecarboxyamide + 5-Phospho-alpha-D-ribose 1-diphosphate (R04378, EC 2.4.2.7). Catalysed by adenine phosphoribosyltransferase: apt.
* Hypoxanthine <=> Adenine. Adenine + H2O <=> Hypoxanthine + Ammonia (R01244, EC 3.5.4.2). Catalysed by adenine deaminase: add (RGE_39460).
* Hypoxanthine <=> Deoxyinosine. Deoxyinosine + Orthophosphate <=> Hypoxanthine + 2-Deoxy-D-ribose 1-phosphate (R02748, EC 2.4.2.1). Catalysed by purine-nucleoside phosphorylase: punA.
* IMP <=> GMP. IMP + Ammonia + NADP+ <=> GMP + NADPH + H+ (R01134, EC 1.7.1.7). Catalysed by GMP reductase: guaC (RGE_33930).
* all-trans-Neurosporene <=> Chloroxanthin. all-trans-Neurosporene + H2O <=> Chloroxanthin (R07532, EC 4.2.1.131). Catalysed by carotenoid 1,2-hydratase: crtC.
* Chloroxanthin <=> 3,4-Dihydrospheroidene. Chloroxanthin + S-Adenosyl-L-methionine <=> 3,4-Dihydrospheroidene + S-Adenosyl-L-homocysteine (R07533, EC 2.1.1.210). Catalysed by demethylspheroidene O-methyltransferase: crtF.
* Chloroxanthin <=> Demethylspheroidene (R07534, EC 1.3.99.27). Catalysed by 1-hydroxycarotenoid 3,4-desaturase: crtD.
* Demethylspheroidene <=> Spheroidene. Demethylspheroidene + S-Adenosyl-L-methionine <=> Spheroidene + S-Adenosyl-L-homocysteine (R07535, EC 2.1.1.210). Catalysed by demethylspheroidene O-methyltransferase: crtF.
* Spheroidene <=> Hydroxyspheroidene. Spheroidene + H2O <=> Hydroxyspheroidene (R07536, EC 4.2.1.131). Catalysed by carotenoid 1,2-hydratase: crtC.
* Spheroidenone <=> Hydroxyspheroidenone. Spheroidenone + H2O <=> Hydroxyspheroidenone (R07539, EC 4.2.1.131). Catalysed by carotenoid 1,2-hydratase: crtC.
* Dimethylallyl diphosphate <=> tRNA containing 6-isopentenyladenosine. Dimethylallyl diphosphate + tRNA adenine <=> Diphosphate + tRNA containing 6-isopentenyladenosine (R01122, EC 2.5.1.75). Catalysed by tRNA dimethylallyltransferase: miaA (RGE_14570).
* 3-Methyl-2-oxobutanoic acid <=> L-Valine. L-Valine + Pyruvate <=> 3-Methyl-2-oxobutanoic acid + L-Alanine (R01215, EC 2.6.1.66). Catalysed by alanine-synthesizing transaminase: RGE_32600.
* 2-Oxobutanoate <=> Propanoyl-CoA. 2 Oxidized ferredoxin + 2-Oxobutanoate + CoA <=> 2 Reduced ferredoxin + Propanoyl-CoA + CO2 + 2 H+ (R01199, EC 1.2.7.1). Catalysed by pyruvate ferredoxin oxidoreductase alpha subunit: porA; pyruvate ferredoxin oxidoreductase beta subunit: porB; pyruvate ferredoxin oxidoreductase gamma subunit: porC.
* 2-Oxobutanoate <=> Propanoyl-CoA. 2-Oxobutanoate + CoA <=> Propanoyl-CoA + Formate (R06987, EC 2.3.1.54). Catalysed by formate C-acetyltransferase: pflB.
* D-Fructose <=> D-Fructose 6-phosphate. ATP + D-Fructose <=> ADP + D-Fructose 6-phosphate (R00760, EC 2.7.1.4). Catalysed by fructokinase: mtlZ (RGE_41200).
* D-Fructose 1-phosphate <=> Glycerone phosphate. D-Fructose 1-phosphate <=> Glycerone phosphate + D-Glyceraldehyde (R02568, EC 4.1.2.13). Catalysed by fructose-bisphosphate aldolase, class II: cbbA.
* D-Fructose 1-phosphate <=> D-Fructose 1,6-bisphosphate. ATP + D-Fructose 1-phosphate <=> ADP + D-Fructose 1,6-bisphosphate (R13203, EC 2.7.1.56). Catalysed by 1-phosphofructokinase: fruK (RGE_16120).
* D-Mannose <=> D-Mannose 6-phosphate. Protein N(pi)-phospho-L-histidine + D-Mannose <=> Protein histidine + D-Mannose 6-phosphate (R02630, EC 2.7.1.191). Catalysed by mannose PTS system EIIA component: RGE_44030.
* D-Fructose <=> D-Fructose 1-phosphate. Protein N(pi)-phospho-L-histidine + D-Fructose <=> Protein histidine + D-Fructose 1-phosphate (R03232, EC 2.7.1.202). Catalysed by fructose PTS system EIIBC or EIIC component: fruA (RGE_16130).
* alpha-D-Glucose <=> beta-D-Glucose (R01602, EC 5.1.3.3). Catalysed by aldose 1-epimerase: RGE_02340.
* beta-D-Glucose <=> beta-D-Glucose 6-phosphate. ATP + beta-D-Glucose <=> ADP + beta-D-Glucose 6-phosphate (R01600, EC 2.7.1.2). Catalysed by glucokinase: RGE_02550, glk.
* CTP <=> CMP. CTP + H2O <=> CMP + Diphosphate (R00515, EC 3.6.1.-). Catalysed by nucleoside triphosphate pyrophosphatase: RGE_38480.
* CMP <=> Cytidine. CMP + H2O <=> Cytidine + Orthophosphate (R00511, EC 3.1.3.5). Catalysed by 5'-nucleotidase: RGE_07790, RGE_45750; 5'/3'-nucleotidase: surE; 5'-nucleotidase / UDP-sugar diphosphatase: RGE_05350.
* Cytidine <=> Uridine. Cytidine + H2O <=> Uridine + Ammonia (R01878, EC 3.5.4.5). Catalysed by cytidine deaminase: RGE_11860, cdd (RGE_45570).
* Uracil <=> Cytosine. Cytosine + H2O <=> Uracil + Ammonia (R00974, EC 3.5.4.1). Catalysed by cytosine/creatinine deaminase: codA (RGE_45440).
* dCTP <=> dUTP. dCTP + H2O <=> dUTP + Ammonia (R02325, EC 3.5.4.13). Catalysed by dCTP deaminase: dcd (RGE_36560).
* dUDP <=> dUMP. ATP + dUMP <=> ADP + dUDP (R02098, EC 2.7.4.9). Catalysed by dTMP kinase: tmk.
* dUTP <=> UTP. UTP + Formate <=> dUTP + CO2 + H2O (R11635, EC 1.1.98.6). Catalysed by ribonucleoside-triphosphate reductase (formate): nrdD.
* CTP <=> dCTP. CTP + Formate <=> dCTP + CO2 + H2O (R11636, EC 1.1.98.6). Catalysed by ribonucleoside-triphosphate reductase (formate): nrdD.
* (S)-5-Amino-3-oxohexanoic acid <=> L-3-Aminobutyryl-CoA. (S)-5-Amino-3-oxohexanoic acid + Acetyl-CoA <=> L-3-Aminobutyryl-CoA + Acetoacetate (R10564, EC 2.3.1.247). Catalysed by 3-keto-5-aminohexanoate cleavage enzyme: RGE_01310.
* Glutaconyl-1-CoA <=> Crotonoyl-CoA. Glutaconyl-1-CoA <=> Crotonoyl-CoA + CO2 (R03028, EC 1.3.8.6, 7.2.4.5). Catalysed by carboxybiotin decarboxylase: RGE_11560.
* D-Lysine <=> 6-Amino-2-oxohexanoate. D-Lysine + 2-Oxo acid <=> 6-Amino-2-oxohexanoate + D-Amino acid (R02851, EC 2.6.1.21). Catalysed by D-alanine transaminase: RGE_44090.
* L-Serine <=> D-Serine (R00589, EC 5.1.1.10). Catalysed by amino-acid racemase: RGE_30070.
* L-Serine <=> Dehydroalanine. L-Serine <=> Dehydroalanine + H2O (R00590, EC 4.3.1.17). Catalysed by L-serine dehydratase: sdaA.
* L-Serine <=> L-Cysteine. L-Serine + Hydrogen sulfide <=> L-Cysteine + H2O (R00891, EC 4.2.1.22). Catalysed by cystathionine beta-synthase: cbs.
* L-Serine <=> 5,10-Methylenetetrahydromethanopterin. L-Serine + 5,6,7,8-Tetrahydromethanopterin <=> 5,10-Methylenetetrahydromethanopterin + Glycine + H2O (R09099, EC 2.1.2.1). Catalysed by glycine hydroxymethyltransferase: RGE_02450, glyA.
* Chitobiose <=> N-Acetyl-D-glucosamine. Chitobiose + H2O <=> 2 N-Acetyl-D-glucosamine (R00022, EC 3.2.1.52). Catalysed by beta-N-acetylhexosaminidase: nagZ (RGE_40940).
* Uroporphyrinogen I <=> Coproporphyrinogen I. Uroporphyrinogen I <=> Coproporphyrinogen I + 4 CO2 (R04972, EC 4.1.1.37). Catalysed by uroporphyrinogen decarboxylase: hemE.
* Protoporphyrin <=> Magnesium protoporphyrin. ATP + Protoporphyrin + Magnesium cation + H2O <=> ADP + Orthophosphate + Magnesium protoporphyrin + 2 H+ (R03877, EC 6.6.1.1). Catalysed by magnesium chelatase subunit H: bchH (RGE_33480); magnesium chelatase subunit D: bchD (RGE_16590); magnesium chelatase subunit I: bchI (RGE_16580), RGE_44510.
* Magnesium protoporphyrin <=> Magnesium protoporphyrin monomethyl ester. S-Adenosyl-L-methionine + Magnesium protoporphyrin <=> S-Adenosyl-L-homocysteine + Magnesium protoporphyrin monomethyl ester (R04237, EC 2.1.1.11). Catalysed by magnesium-protoporphyrin O-methyltransferase: bchM (RGE_33500).
* Links NADPH + Magnesium protoporphyrin monomethyl ester and NADP+ + Divinylprotochlorophyllide. Magnesium protoporphyrin monomethyl ester + 3 NADPH + 3 H+ + 3 Oxygen <=> Divinylprotochlorophyllide + 3 NADP+ + 5 H2O (R10068, EC 1.14.13.81). Catalysed by magnesium-protoporphyrin IX monomethyl ester (oxidative) cyclase: acsF (RGE_33550).
* Divinylprotochlorophyllide <=> Protochlorophyllide. Divinylprotochlorophyllide + 2 H+ <=> Protochlorophyllide (R06271). Catalysed by divinyl protochlorophyllide a 8-vinyl-reductase: bchJ (RGE_45850).
* Chlorophyllide <=> Chlorophyll a. Chlorophyllide + Phytyl diphosphate <=> Chlorophyll a + Diphosphate (R06284, EC 2.5.1.62). Catalysed by chlorophyll/bacteriochlorophyll a synthase: bchG (RGE_33410).
* Protochlorophyllide <=> Chlorophyllide. Chlorophyllide + Oxidized ferredoxin + 2 ADP + 2 Orthophosphate <=> Protochlorophyllide + Reduced ferredoxin + 2 ATP + 2 H2O (R06282, EC 1.3.7.7). Catalysed by light-independent protochlorophyllide reductase subunit L: bchL (RGE_33490); light-independent protochlorophyllide reductase subunit N: bchN (RGE_33460); light-independent protochlorophyllide reductase subunit B: bchB (RGE_33470).
* Heme <=> Heme O. Heme + H2O + trans,trans-Farnesyl diphosphate <=> Heme O + Diphosphate (R07411, EC 2.5.1.141). Catalysed by heme o synthase: ctaB (RGE_41780).

This pathway is Metabolic pathways - Rubrivivax gelatinosus.
KEGG pathway rge01100
